KBase model GCF_001046955.1: genome-scale metabolic model of Marinovum algicola DG 898

The model has 1291 reactions, 1170 metabolites and 1202 genes. Metabolites by compartment: cytosol 1077, extracellular space 93.
The model file names no subsystems; reactions are grouped by the subsystem or pathway that their identifiers have in BiGG, VMH, KEGG or MetaCyc, so a group may be only a fragment of its pathway.

Subsystems (reactions, genes):
- Reactions with no subsystem: 211, 257
- Glycerophospholipid metabolism: 97, 15
- Exchange and demand reactions: 96, 0
- Purine metabolism: 65, 52
- Transport: 57, 104
- Pyrimidine metabolism: 47, 36
- Porphyrin and chlorophyll metabolism: 36, 28
- Transport, Inner Membrane: 30, 122
- Fatty acid biosynthesis: 29, 32
- Glycine, serine and threonine metabolism: 28, 50
- Valine, leucine and isoleucine degradation: 27, 57
- Arginine and proline metabolism: 23, 36
- Glycolysis / Gluconeogenesis: 22, 58
- Oxidative Phosphorylation: 19, 29
- Phenylalanine, tyrosine and tryptophan biosynthesis: 19, 20
- Fatty acid elongation: 18, 29
- Pentose phosphate pathway: 18, 27
- Lipopolysaccharide biosynthesis: 18, 9
- Alanine, aspartate and glutamate metabolism: 16, 28
- Histidine metabolism: 16, 32
- Ubiquinone and other terpenoid-quinone biosynthesis: 15, 15
- Glyoxylate and dicarboxylate metabolism: 14, 28
- Pentose and glucuronate interconversions: 14, 21
- Nicotinate and nicotinamide metabolism: 14, 15
- Folate biosynthesis: 13, 16
- Cysteine and methionine metabolism: 13, 12
- Terpenoid backbone biosynthesis: 13, 7
- Citrate cycle (TCA cycle): 11, 15
- Pantothenate and CoA biosynthesis: 11, 12
- Amino sugar and nucleotide sugar metabolism: 10, 21
- Valine, leucine and isoleucine biosynthesis: 10, 10
- Lysine biosynthesis: 10, 7
- Lipopolysaccharide Biosynthesis / Recycling: 10, 0
- Riboflavin metabolism: 9, 7
- Galactose metabolism: 9, 17
- Fructose and mannose metabolism: 8, 13
- Starch and sucrose metabolism: 8, 6
- Vitamin B6 metabolism: 8, 11
- One carbon pool by folate: 8, 8
- Pyruvate metabolism: 8, 14
- Peptidoglycan biosynthesis: 7, 5
- Streptomycin biosynthesis: 7, 11
- Phenylalanine metabolism: 7, 18
- Alternate Carbon Metabolism: 7, 11
- Propanoate metabolism: 7, 11
- Thiamine metabolism: 7, 7
- Fatty Acid Degradation: 7, 36
- Tryptophan metabolism: 6, 9
- Inositol phosphate metabolism: 6, 11
- Glutathione metabolism: 5, 12
- beta-Alanine metabolism: 5, 34
- Inorganic Ion Transport and Metabolism: 5, 11
- Benzoate degradation: 4, 10
- Tyrosine metabolism: 4, 5
- Cofactor and Prosthetic Group Biosynthesis: 4, 7
- Naphthalene degradation: 4, 2
- Nitrogen metabolism: 3, 4
- Sulfur metabolism: 3, 3
- D-Alanine metabolism: 3, 2
- Lysine degradation: 3, 22
- D-Glutamine and D-glutamate metabolism: 3, 3
- Synthesis and degradation of ketone bodies: 3, 7
- Glycerolipid metabolism: 3, 19
- glycerol-3-phosphate to cytochrome bo oxidase electron transfer: 2, 1
- Transport, Vacuolar: 2, 3
- Methane metabolism: 2, 3
- Carbon fixation in photosynthetic organisms: 2, 5
- Aminobenzoate degradation: 2, 12
- Ascorbate and aldarate metabolism: 2, 3
- superpathway of chorismate metabolism: 2, 1
- Butanoate metabolism: 2, 11
- Citric Acid Cycle: 2, 5
- adenosylcobalamin biosynthesis II (aerobic): 2, 3
- aerobic respiration I (cytochrome c): 2, 6
- Transport, extracellular: 2, 1
- long-chain fatty acid activation: 2, 10
- Lipid A-core biosynthesis (E. coli K-12): 2, 0
- Biosynthesis of siderophore group nonribosomal peptides: 1, 1
- superpathway of (Kdo)2-lipid A biosynthesis: 1, 1
- (aminomethyl)phosphonate degradation: 1, 1
- Cysteine Metabolism: 1, 1
- Polycyclic aromatic hydrocarbon degradation: 1, 1
- Purine and Pyrimidine Biosynthesis: 1, 1
- Cyanoamino acid metabolism: 1, 3
- Vitamin B12 metabolism: 1, 1
- superpathway of phospholipid biosynthesis I (bacteria): 1, 2
- Peptidoglycan Metabolism: 1, 2
- Lipoic acid metabolism: 1, 1
- superoxide radicals degradation: 1, 2
- choline-O-sulfate degradation: 1, 14
- Polyketide sugar unit biosynthesis: 1, 1
- Taurine and hypotaurine metabolism: 1, 3
- Dioxin degradation: 1, 1
- Oxidoreduction of electron transfer metabolites: 1, 14
- rubber biosynthesis: 1, 1
- Alanine and Aspartate Metabolism: 1, 2
- Lipids: 1, 5
- ATP biosynthesis: 1, 6
- Biotin metabolism: 1, 2
- acetoin degradation: 1, 3
- L-methionine salvage from L-homocysteine: 1, 1
- pyruvate fermentation to hexanol (engineered): 1, 5
- L-valine degradation I: 1, 1
- Valine, leucine, and isoleucine metabolism: 1, 11
- Carbon fixation pathways in prokaryotes: 1, 5
- superpathway of cytosolic glycolysis (plants), pyruvate dehydrogenase and TCA cycle: 1, 3
- Channel-type facilitator: 1, 3
- Styrene degradation: 1, 3
- Inositol Metabolism: 1, 2
- Nucleotide Metabolism: 1, 2
- superpathway of histidine, purine, and pyrimidine biosynthesis: 1, 1
- Transport, Outer Membrane Porin: 1, 2
- Respiration: 1, 1
- pentose phosphate pathway (oxidative branch) I: 1, 1
- Fatty acid activation: 1, 10
- L-lysine biosynthesis I: 1, 0
- Threonine and Lysine Metabolism: 1, 0
- Fatty acid synthesis: 1, 0
- Teichoic acid biosynthesis: 1, 0

Biomass reaction GramNegativeBiomass auto biomass: 35.5403 H2O + 40.1102 ATP + 0.00309647 NAD + 0.00309647 NADP + 0.00309647 CoA + 0.00309647 FAD + 0.00309647 Pyridoxal phosphate + 0.00309647 S-Adenosyl-L-methionine + 0.219088 L-Glutamate + 0.00309647 Heme + 0.00309647 Mn2+ + 0.50987 Glycine + 0.00309647 Zn2+ + 0.427934 L-Alanine + 0.135407 GTP + 0.285438 L-Lysine + 0.200831 L-Aspartate + 0.00309647 GSH + 0.00309647 Sulfate + 0.246697 L-Arginine + 0.0841036 CTP + 0.219088 L-Glutamine + 0.179456 L-Serine + 0.00309647 TPP + 0.00309647 Cu2+ + 0.127801 L-Methionine + 0.0908319 UTP + 0.00309647 Ca2+ + 0.0472019 L-Tryptophan + 0.154519 L-Phenylalanine + 0.120677 L-Tyrosine + 0.0761465 L-Cysteine + 0.00309647 Tetrahydrofolate + 0.00309647 Cl- + 0.375389 L-Leucine + 0.0111486 dATP + 0.00309647 Putrescine + 0.0792636 L-Histidine + 0.184355 L-Proline + 0.200831 L-Asparagine + 0.00309647 Co2+ + 0.352233 L-Valine + 0.211073 L-Threonine + 0.00309647 Calomide + 0.00309647 10-Formyltetrahydrofolate + 0.00309647 K+ + 0.00309647 Riboflavin + 0.0208877 dGTP + 0.00309647 Mg + 0.00309647 Spermidine + 0.241799 L-Isoleucine + 0.00309647 5-Methyltetrahydrofolate + 0.0208877 dCTP + 0.0111486 TTP + 0.00309647 Siroheme + 0.0250106 Bactoprenyl diphosphate + 0.00309647 Fe2+ + 0.00309647 fe3 + 0.00309647 ACP + 0.00309647 2-Demethylmenaquinone 8 + 0.0250106 core oligosaccharide lipid A + 0.00309647 Menaquinone 8 + 0.010648 phosphatidylethanolamine dioctadecanoyl + 0.010648 Phosphatidylglycerol dioctadecanoyl + 0.00309647 Ubiquinone-8 + 0.0250106 Peptidoglycan polymer (n subunits) + 0.010648 Diisoheptadecanoylphosphatidylethanolamine + 0.010648 Dianteisoheptadecanoylphosphatidylethanolamine + 0.010648 Diisoheptadecanoylphosphatidylglycerol + 0.010648 Dianteisoheptadecanoylphosphatidylglycerol + 0.010648 Stearoylcardiolipin (B. subtilis) + 0.010648 Isoheptadecanoylcardiolipin (B. subtilis) + 0.010648 Anteisoheptadecanoylcardiolipin (B. subtilis) + Protein biosynthesis + DNA replication + RNA transcription => 40 ADP + 39.9969 Phosphate + 0.484591 PPi + 40 H+ + 0.00309647 Dimethylbenzimidazole + 0.00309647 Cobinamide + Biomass + 0.00309647 apo-ACP + 0.0250106 Peptidoglycan polymer (n-1 subunits)